KBase model GCF_000021325.1: Nicotinate and nicotinamide metabolism
Organism: Gluconacetobacter diazotrophicus PA1 5
10 reactions and 11 genes.
The model file names no subsystems; reactions are grouped by the subsystem or pathway that their identifiers have in BiGG, VMH, KEGG or MetaCyc, so a group may be only a fragment of its pathway.

1. Nicotinamide amidohydrolase, EC 3.5.1.19, 3.5.1.4
   H2O + Nicotinamide => NH3 + Niacin  (cytosol)
   Genes: pncA

2. Nicotinate D-ribonucleotide:diphosphate phosphoribosyltransferase, EC 2.4.2.11
   PPi + Nicotinate ribonucleotide <=> PRPP + Niacin  (cytosol)
   Genes: GDIA_RS02180

3. Nicotinate-nucleotide:pyrophosphate phosphoribosyltransferase (carboxylating), EC 2.4.2.19
   H+ + PRPP + Quinolinate => CO2 + PPi + Nicotinate ribonucleotide  (cytosol)
   Genes: nadC

4. ATP:nicotinamide-nucleotide adenylyltransferase, EC 2.7.7.1, 2.7.7.18
   ATP + Nicotinate ribonucleotide <=> PPi + Deamido-NAD  (cytosol)
   Genes: rsfS

5. Deamido-NAD+:L-glutamine amido-ligase (AMP-forming), EC 6.3.5.1
   H2O + ATP + L-Glutamine + Deamido-NAD => NAD + PPi + AMP + L-Glutamate + 2 H+  (cytosol)
   Genes: GDIA_RS05490

6. deamido-NAD+:ammonia ligase (AMP-forming), EC 6.3.1.5, 6.3.5.1
   ATP + NH3 + Deamido-NAD => NAD + PPi + AMP + 2 H+  (cytosol)
   Genes: GDIA_RS05490

7. NADPH:NAD+ oxidoreductase (B-specific), EC 1.6.1.1, 1.6.1.2, 1.6.1.3
   NAD + NADPH <=> NADH + NADP  (cytosol)
   Genes: (GDIA_RS12105 and GDIA_RS12110) or GDIA_RS12115

8. ATP:NAD+ 2'-phosphotransferase, EC 2.7.1.23
   ATP + NAD <=> NADP + ADP + H+  (cytosol)
   Genes: GDIA_RS08955

9. L-aspartate:oxygen oxidoreductase, EC 1.4.3.16
   O2 + L-Aspartate => H2O2 + H+ + Iminoaspartate  (cytosol)
   Genes: GDIA_RS07135

10. glycerone phosphate:iminosuccinate alkyltransferase (cyclizing), EC 2.5.1.72
   Glycerone-phosphate + Iminoaspartate => 2 H2O + Phosphate + Quinolinate  (cytosol)
   Genes: nadA

Genes: nadA, GDIA_RS05490, nadC, pncA, rsfS, GDIA_RS12105, GDIA_RS12110, GDIA_RS12115, GDIA_RS02180, GDIA_RS08955, GDIA_RS07135